lane122s000601_bin.3.s (franciscozorrilla/soil_auxo): Histidine metabolism
Organism: an organism or community that the file does not name
13 reactions and 14 genes.
The model file names no subsystems; reactions are grouped by the subsystem or pathway that their identifiers have in BiGG, VMH, KEGG or MetaCyc, so a group may be only a fragment of its pathway.

- ATP + Alpha-D-Ribose 5-phosphate <=> AMP + H+ + 5-Phospho-alpha-D-ribose 1-diphosphate in the cytosol. Phosphoribosylpyrophosphate synthetase (EC 2.7.6.1), encoded by NODE_10_length_71793_cov_8_395435_30. MetaNetX MNXR103215.
- ATP + 5-Phospho-alpha-D-ribose 1-diphosphate => Diphosphate + 1-(5-Phosphoribosyl)-ATP in the cytosol. ATP phosphoribosyltransferase (EC 2.4.2.17), encoded by NODE_6_length_321821_cov_8_494312_58. Rhea 18473, 18474; KEGG R01071; MetaNetX MNXR96132.
- H2O + 1-(5-Phosphoribosyl)-ATP => H+ + Diphosphate + 1-(5-Phosphoribosyl)-AMP in the cytosol. Phosphoribosyl-ATP pyrophosphatase (EC 3.6.1.31), encoded by NODE_6_length_321821_cov_8_494312_51. Rhea 22828, 22829; KEGG R04035; MetaNetX MNXR103155.
- H2O + 1-(5-Phosphoribosyl)-AMP => 1-(5-Phosphoribosyl)-5-[(5-phosphoribosylamino)methylideneamino]imidazole-4-carboxamide in the cytosol. Phosphoribosyl-AMP cyclohydrolase (EC 3.5.4.19), encoded by NODE_6_length_321821_cov_8_494312_51. Rhea 20049, 20050; KEGG R04037; MetaNetX MNXR103154.
- 1-(5-Phosphoribosyl)-5-[(5-phosphoribosylamino)methylideneamino]imidazole-4-carboxamide <=> 5-[(5-phospho-1-deoxyribulos-1-ylamino)methylideneamino]-1-(5-phosphoribosyl)imidazole-4-carboxamide in the cytosol. 1-(5-phosphoribosyl)-5-[(5-phosphoribosylamino)methylideneamino)imidazole-4-carboxamide isomerase (EC 5.3.1.16), encoded by NODE_6_length_321821_cov_8_494312_53. Rhea 15469, 15470; KEGG R04640; MetaNetX MNXR103169.
- L-Glutamine + 5-[(5-phospho-1-deoxyribulos-1-ylamino)methylideneamino]-1-(5-phosphoribosyl)imidazole-4-carboxamide => 5-Amino-1-(5-Phospho-D-ribosyl)imidazole-4-carboxamide + D-erythro-1-(Imidazol-4-yl)glycerol 3-phosphate + L-Glutamate + H+ in the cytosol. Imidazole-glycerol-3-phosphate synthase (EC 2.4.2.-, 4.1.3.-), encoded by NODE_2_length_952216_cov_8_265472_864 or (NODE_2_length_952216_cov_8_265472_864 and NODE_2_length_952216_cov_8_265472_865) or (NODE_6_length_321821_cov_8_494312_52 and NODE_6_length_321821_cov_8_494312_54). Rhea 24793, 24794; KEGG R04558; MetaNetX MNXR100811.
- D-erythro-1-(Imidazol-4-yl)glycerol 3-phosphate => H2O + 3-(Imidazol-4-yl)-2-oxopropyl phosphate in the cytosol. Imidazoleglycerol-phosphate dehydratase (EC 4.2.1.19), encoded by NODE_6_length_321821_cov_8_494312_55. Rhea 11040, 11041; KEGG R03457; MetaNetX MNXR100813.
- L-Glutamate + 3-(Imidazol-4-yl)-2-oxopropyl phosphate => 2-Oxoglutarate + L-Histidinol phosphate in the cytosol. Histidinol-phosphate transaminase (EC 2.6.1.9), encoded by NODE_6_length_321821_cov_8_494312_56. Rhea 23744, 23745; KEGG R03243; MetaNetX MNXR95852.
- H2O + L-Histidinol phosphate => L-Histidinol + Phosphate in the cytosol. Histidinol-phosphatase (EC 3.1.3.15), encoded by NODE_6_length_321821_cov_8_494312_55. Rhea 14465, 14466; KEGG R03013; MetaNetX MNXR100642.
- H2O + L-Histidinol + 2 NAD+ => 3 H+ + L-Histidine + 2 NADH in the cytosol. Histidinol dehydrogenase (EC 1.1.1.23), encoded by NODE_6_length_321821_cov_8_494312_57. Rhea 20641, 20642; KEGG R01158; MetaNetX MNXR100587.
- L-Histidine => Ammonium + Urocanate in the cytosol. Histidase r (EC 4.3.1.3), encoded by NODE_3_length_644812_cov_8_621282_159. Rhea 21232, 21233; KEGG R01168; MetaNetX MNXR100639.
- H2O + Urocanate => 4-Imidazolone-5-propanoate in the cytosol. Urocanase (EC 4.2.1.49), encoded by NODE_3_length_644812_cov_8_621282_160. Rhea 13101, 13102; KEGG R02914; MetaNetX MNXR105150.
- 4-Imidazolone-5-propanoate + H2O => N-Formimidoyl-L-glutamate in the cytosol. Imidazolonepropionase (EC 3.5.2.7), encoded by NODE_3_length_644812_cov_8_621282_162. Rhea 23660, 23661; KEGG R02288; MetaNetX MNXR100896.